Phenylobacterium-zucineum (paromita98/RECONSTRUCTION-OF-GENOME-SCALE-METABOLIC-MODEL): mycolyl-arabinogalactan-peptidoglycan complex biosynthesis
Organism: Phenylobacterium zucineum
3 reactions and 1 gene.

- UDP-glucose ⇌ UDP-galactose in the cytosol. UDPglucose 4-epimerase (EC 5.1.3.2), encoded by NC_011144_1_2314183_2313191. MetaNetX MNXR105057.
- UDP-N-acetylglucosamine ⇌ UDP-N-acetyl-D-galactosamine in the cytosol. UDP-N-acetyl-D-glucosamine 4-epimerase (EC 5.1.3.2), encoded by NC_011144_1_2314183_2313191. KEGG R00418; MetaNetX MNXR105027.
- dTDPglucose ⇌ dTDP-galactose in the cytosol. dTDPglucose 4-epimerase (EC 5.1.3.2), encoded by NC_011144_1_2314183_2313191. KEGG R02984; MetaNetX MNXR107867.